One subsystem of 702439.159 (emmamglass/PATHGENN), a genome-scale metabolic model of Prevotella nigrescens F0103: 67 reactions and 61 genes.
The model file names no subsystems; reactions are grouped by the subsystem or pathway that their identifiers have in BiGG, VMH, KEGG or MetaCyc, so a group may be only a fragment of its pathway.
Gene identifiers with a prefix, such as pit:PIN17_A0110, appear to be sequence matches in KEGG and can belong to other species.

- AMP + H2O → Adenosine + Phosphate in the cytosol. 5'-Nucleotidase (EC 3.1.3.5), encoded by pit:PIN17_A0110 or pit:PIN17_A1035 or gav:C5O27_18825 or ble:BleG1_3371 or dun:FDZ78_08885 or afs:AFR_42125.
- ATP + Adenosine → ADP + AMP + H+ in the cytosol. ADENOSINE-KINASE-RXN (EC 2.7.1.20, 2.7.1.74), encoded by pit:PIN17_0289 or pit:PIN17_0290.
- Phosphate + Adenosine ⇌ Adenine + Ribose 1-phosphate in the cytosol. Purine Nucleoside Phosphorylase (EC 2.4.2.1), encoded by pit:PIN17_A1802.
- Adenine + deoxyribose-1-phosphate → Phosphate + Deoxyadenosine in the cytosol. Deoxyadenosine:orthophosphate ribosyltransferase (EC 2.4.2.1), encoded by pit:PIN17_A1802.
- ATP + Deoxyadenosine ⇌ ADP + H+ + dAMP in the cytosol. ATP:deoxyadenosine 5'-phosphotransferase (EC 2.7.1.76), encoded by pit:PIN17_0289 or pit:PIN17_0290.
- dAMP + H2O → Deoxyadenosine + Phosphate in the cytosol. 2'-Deoxyadenosine 5'-monophosphate phosphohydrolase (EC 3.1.3.5), encoded by pit:PIN17_A0110 or pit:PIN17_A1035 or gav:C5O27_18825 or ble:BleG1_3371 or dun:FDZ78_08885 or afs:AFR_42125.
- ATP + H+ + dAMP ⇌ ADP + dADP in the cytosol. Atp:Damp Phosphotransferase (EC 2.7.4.11, 2.7.4.3), encoded by pit:PIN17_A1053.
- dADP + Phosphoenolpyruvate + H+ ⇌ dATP + Pyruvate in the cytosol. dATP:pyruvate 2-O-phosphotransferase (EC 2.7.1.40), encoded by pit:PIN17_A1358.
- Phosphoenolpyruvate + GDP + H+ ⇌ Pyruvate + GTP in the cytosol. GTP:pyruvate 2-O-phosphotransferase (EC 2.7.1.40), encoded by pit:PIN17_A1358.
- dGDP + Phosphoenolpyruvate + H+ ⇌ dGTP + Pyruvate in the cytosol. dATP:pyruvate O2-phosphotransferase (EC 2.7.1.40), encoded by pit:PIN17_A1358.
- H2O + dGTP ⇌ Deoxyguanosine + H+ + Triphosphate in the cytosol. dGTP triphosphohydrolase (EC 3.1.5.1), encoded by pit:PIN17_A0750.
- H2O + dGTP → PPi + 2 H+ + dGMP in the cytosol. 2'-Deoxyguanosine 5'-triphosphate diphosphohydrolase (EC 3.6.1.-, 3.6.1.19), encoded by bun:Bun01g_36390 or pit:PIN17_A0553.
- dGMP + H2O → Deoxyguanosine + Phosphate in the cytosol. 2'-Deoxyguanosine 5'-monophosphate phosphohydrolase (EC 3.1.3.5), encoded by pit:PIN17_A0110 or pit:PIN17_A1035 or gav:C5O27_18825 or ble:BleG1_3371 or dun:FDZ78_08885 or afs:AFR_42125.
- ATP + H+ + dGMP ⇌ ADP + dGDP in the cytosol. Dgmp Phosphotransferase (EC 2.7.4.12, 2.7.4.8), encoded by pit:PIN17_A0294.
- GDP + trdrd ⇌ H2O + dGDP + trdox in the cytosol. 2'-Deoxyguanosine 5'-diphosphate:oxidized-thioredoxin (EC 1.17.4.1), encoded by pdn:HMPREF9137_0548 or pfus:ADJ77_10570.
- ADP + trdrd ⇌ H2O + dADP + trdox in the cytosol. 2'-Deoxyadenosine 5'-diphosphate:oxidized-thioredoxin (EC 1.17.4.1), encoded by pdn:HMPREF9137_0548 or pfus:ADJ77_10570.
- PRPP + Adenine → PPi + AMP + H+ in the cytosol. ADENPRIBOSYLTRAN-RXN (EC 2.4.2.7, 2.4.2.8), encoded by pfus:ADJ77_04500 or pit:PIN17_A0524.
- HYXN + Ribose 1-phosphate → Phosphate + Inosine in the cytosol. Inosine:Phosphate Alpha-D-Ribosyltransferase (EC 2.4.2.1, 2.4.2.15), encoded by pit:PIN17_A1802.
- IMP + H2O ⇌ Inosine + Phosphate in the cytosol. 5'-AMP nucleotidase (EC 3.1.3.5, 3.1.3.99), encoded by pit:PIN17_A0110 or pit:PIN17_A1035 or gav:C5O27_18825 or ble:BleG1_3371 or dun:FDZ78_08885 or afs:AFR_42125.
- XAN + Ribose 1-phosphate → Phosphate + Xanthosine in the cytosol. Xanthosine:Orthophosphate Ribosyltransferase (EC 2.4.2.-, 2.4.2.1), encoded by pit:PIN17_A1802.
- Guanine + Ribose 1-phosphate → Phosphate + Guanosine in the cytosol. Purine Nucleoside Phosphorylase (EC 2.4.2.1, 2.4.2.15), encoded by pit:PIN17_A1802.
- GMP + H2O ⇌ Guanosine + Phosphate in the cytosol. 5'-AMP nucleotidase (EC 3.1.3.5), encoded by pit:PIN17_A0110 or pit:PIN17_A1035 or gav:C5O27_18825 or ble:BleG1_3371 or dun:FDZ78_08885 or afs:AFR_42125.
- APS + PPi → Sulfate + ATP in the cytosol. Sulfate Adenylyltransferase (EC 2.7.7.4), encoded by alus:STSP2_00020 or apb:SAR116_1532 or aol:S58_11700 or swp:swp_1589 or bra:BRADO1063 or fte:Fluta_3921 or nde:NIDE0411.
- ATP + APS ⇌ 3-phosphoadenylylsulfate + ADP + H+ in the cytosol. Adenylylsulfate Kinase (EC 2.7.1.25), encoded by alus:STSP2_00020 or apb:SAR116_1532 or aol:S58_11700 or bra:BRADO1063 or nde:NIDE0411.
- H2O + ATP → ADP + Phosphate + H+ in the cytosol. 3.6.4.9-RXN (EC 3.6.1.15, 3.6.1.3, 3.6.1.5), encoded by mah:MEALZ_1645 or csb:CLSA_c42790 or pit:PIN17_A1841 or bdh:GV66_16055 or caw:Q783_08775.
- Guanine + deoxyribose-1-phosphate → Phosphate + Deoxyguanosine in the cytosol. Deoxyguanosine:orthophosphate ribosyltransferase (EC 2.4.2.1, 2.4.2.4), encoded by pit:PIN17_A1802.
- HYXN + deoxyribose-1-phosphate → Deoxyinosine + Phosphate in the cytosol. Deoxyinosine:orthophosphate ribosyltransferase (EC 2.4.2.1, 2.4.2.4), encoded by pit:PIN17_A1802.
- PRPP + Guanine → PPi + H+ + GMP in the cytosol. Diphosphate 5-Phospho-Alpha-D-Ribosyltransferase (EC 2.4.2.22, 2.4.2.7, 2.4.2.8), encoded by pit:PIN17_A1898 or pfus:ADJ77_04500 or pit:PIN17_A0524.
- ATP + H+ + GMP ⇌ ADP + GDP in the cytosol. Guanylate Kinase (EC 2.7.4.8), encoded by pit:PIN17_A0294.
- ATP + GTP ⇌ Guanosine 5'-triphosphate,3'-diphosphate + AMP + 2 H+ in the cytosol. Gtp Diphosphokinase (EC 2.7.6.5), encoded by pit:PIN17_0160 or pit:PIN17_A0115.
- H2O + Guanosine 5'-triphosphate,3'-diphosphate → Phosphate + H+ + Guanosine 3',5'-bis(diphosphate) in the cytosol. Guanosine-5'-Triphosphate,3'-Diphosphate Pyrophosphatase (EC 3.6.1.11, 3.6.1.40), encoded by tav:G4V39_10830.
- Guanosine 3',5'-bis(diphosphate) + H2O → GDP + PPi in the cytosol. Guanosine-3',5'-bis(diphosphate) 3'-pyrophosphohydrolase (EC 3.1.7.2), encoded by pit:PIN17_0160 or pit:PIN17_A0115.
- 5'-Phosphoribosyl-4-carboxy-5-aminoimidazole → 5-phosphoribosyl-5-carboxyaminoimidazole + H+ in the cytosol. 5-carboxyamino-1-(5-phospho-D-ribosyl)imidazole carboxymutase (EC 5.4.99.18), encoded by pit:PIN17_A0568.
- PRPP + HYXN → PPi + H+ + IMP in the cytosol. Hypoxanthine Phosphoribosyltransferase (EC 2.4.2.8), encoded by pfus:ADJ77_04500.
- GTP + L-Aspartate + IMP → Phosphate + GDP + 2 H+ + Adenylosuccinate in the cytosol. ADENYLOSUCCINATE-SYNTHASE-RXN (EC 6.3.4.4), encoded by pit:PIN17_A1619.
- Adenylosuccinate ⇌ AMP + Fumarate in the cytosol. 6-N-(1,2-dicarboxyethyl)AMP AMP-lyase (EC 4.3.2.2), encoded by pit:PIN17_A1090.
- SAICAR ⇌ Fumarate + AICAR in the cytosol. 6-N-(1,2-Dicarboxyethyl)Amp Amp-Lyase (EC 4.3.2.2), encoded by pit:PIN17_A1090.
- 10-Formyltetrahydrofolate + AICAR ⇌ FAICAR + Tetrahydrofolate in the cytosol. 10-Formyltetrahydrofolate:5'-phosphoribosyl-5-amino-4- (EC 2.1.2.3), encoded by alq:C7Y71_005445 or pit:PIN17_A1098.
- 10-Formyltetrahydrofolate + GAR ⇌ H+ + Tetrahydrofolate + N-Formyl-GAR in the cytosol. Phosphoribosylglycinamide Formyltransferase (EC 2.1.2.2), encoded by pit:PIN17_A1124.
- H2O + ATP + L-Glutamine + N-Formyl-GAR → ADP + Phosphate + L-Glutamate + H+ + 5'-Phosphoribosylformylglycinamidine in the cytosol. Phosphoribosylformylglycinamidine Synthase (EC 6.3.5.3), encoded by pit:PIN17_A0297.
- 5'-Phosphoribosylformylglycinamidine + ATP ⇌ AIR + ADP + Phosphate + H+ in the cytosol. Phosphoribosylformylglycinamidine Cyclo-Ligase (EC 6.3.3.1), encoded by pit:PIN17_A1651.
- 5'-Phosphoribosyl-4-carboxy-5-aminoimidazole + H+ ⇌ CO2 + AIR in the cytosol. 1-(5-Phospho-D-ribosyl)-5-amino-4-imidazolecarboxylate carboxy-lyase (EC 4.1.1.21), no gene assigned.
- FAICAR → H2O + IMP in the cytosol. IMP 1,2-hydrolase (decyclizing) (EC 2.1.2.3, 3.5.4.10), encoded by alq:C7Y71_005445 or pit:PIN17_A1098.
- H2O + NAD + IMP ⇌ NADH + H+ + XMP in the cytosol. IMP dehydrogenase (EC 1.1.1.205), encoded by pit:PIN17_A0095.
- XMP + H2O → Xanthosine + Phosphate in the cytosol. Xanthosine 5'-Phosphate Phosphohydrolase (EC 3.1.3.5), encoded by pit:PIN17_A0110 or pit:PIN17_A1035 or gav:C5O27_18825 or ble:BleG1_3371 or dun:FDZ78_08885 or afs:AFR_42125.
- ATP + NH3 + XMP → PPi + AMP + 3 H+ + GMP in the cytosol. Gmp Synthetase (EC 6.3.4.1, 6.3.5.2), encoded by pit:PIN17_A1297.
- H2O + ATP + L-Glutamine + XMP → PPi + AMP + L-Glutamate + 3 H+ + GMP in the cytosol. GMP synthase (EC 6.3.5.2), encoded by pit:PIN17_A1297.
- ATP → cAMP + PPi + H+ in the cytosol. Adenylate Cyclase, Nucleus (EC 4.6.1.1), encoded by lep:Lepto7376_4199 or mgel:G5B37_01535 or scn:Solca_2394 or ter:Tery_3412 or rhl:LPU83_pLPU83d0820 or seon:BWZ22_11605 or bof:FQV39_14950 or ruj:E5Z56_03970 or pit:PIN17_A0622.
- H2O + cAMP → AMP + H+ in the cytosol. Adenosine 3',5'-Phosphate 5'-Nucleotidohydrolase, Nucleus (EC 3.1.4.17, 3.1.4.53), encoded by ncv:NCAV_1099.
- GTP → cGMP + PPi + H+ in the cytosol. Guanylate Cyclase, Nucleus (EC 4.6.1.1, 4.6.1.2), encoded by lep:Lepto7376_4199 or mgel:G5B37_01535 or scn:Solca_2394 or ter:Tery_3412 or rhl:LPU83_pLPU83d0820 or seon:BWZ22_11605 or bof:FQV39_14950 or ruj:E5Z56_03970 or pit:PIN17_A0622.
- ATP + APS → AppppA + Sulfate + H+ in the cytosol. APS:ATP adenylyltransferase (EC 2.7.7.53), encoded by phh:AFB00_01140.
- ATP + ADP → Phosphate + H+ + AppppA in the cytosol. ADP:ATP adenylyltransferase (EC 2.7.7.53), encoded by phh:AFB00_01140.
- ATP + L-Aspartate + 5'-Phosphoribosyl-4-carboxy-5-aminoimidazole → SAICAR + ADP + Phosphate + 2 H+ in the cytosol. Phosphoribosylaminoimidazole-Succinocarboxamide Synthetase (EC 6.3.2.6), encoded by pit:PIN17_A1648.
- H2O + L-Glutamine + PRPP → PPi + L-Glutamate + H+ + 5-Phosphoribosylamine in the cytosol. Glutamine Ribosylpyrophosphate 5-Phosphate Amidotransferase (EC 2.4.2.14), encoded by pit:PIN17_A1329.
- 5-Phosphoribosylamine + ATP + Glycine → GAR + ADP + Phosphate + H+ in the cytosol. Phosphoribosylglycinamide Synthetase (EC 6.3.4.13), encoded by pit:PIN17_0477.
- 5-Amino-4-imidazolecarboxyamide + PRPP → AICAR + PPi + H+ in the cytosol. 1-(5'-Phosphoribosyl)-5-Amino-4-Imidazolecarboxamide:Pyrophosphate Phosphoribosyltransferase (EC 2.4.2.7), encoded by pit:PIN17_A0524.
- dITP + H2O → dIMP + PPi + 2 H+ in the cytosol. 2'-Deoxyinosine-5'-triphosphate pyrophosphohydrolase (EC 3.6.1.-, 3.6.1.19), encoded by bun:Bun01g_36390 or pit:PIN17_A0553.
- XTP + H2O → PPi + 2 H+ + XMP in the cytosol. XTP pyrophosphohydrolase (EC 3.6.1.-, 3.6.1.19, 3.6.1.66), encoded by bun:Bun01g_36390 or pit:PIN17_A0553.
- H2O + GTP → PPi + 2 H+ + GMP in the cytosol. GTP diphosphohydrolase (diphosphate-forming) (EC 3.6.1.19, 3.6.1.8), encoded by bun:Bun01g_36390 or pit:PIN17_A0553.
- H2O + ITP → PPi + 2 H+ + IMP in the cytosol. Inosine 5'-triphosphate pyrophosphohydrolase (EC 3.6.1.-, 3.6.1.19, 3.6.1.8), encoded by bun:Bun01g_36390 or pit:PIN17_A0553.
- H2O + H+ + Guanine → NH3 + XAN in the cytosol. Guanine Deaminase (EC 3.5.4.3), encoded by pit:PIN17_A1488.
- PRPP + XAN → PPi + H+ + XMP in the cytosol. Xmp:Pyrophosphate Phosphoribosyltransferase (EC 2.4.2.22, 2.4.2.8), encoded by pit:PIN17_A1898 or pfus:ADJ77_04500.
- ATP + AMP + H+ ⇌ 2 ADP in the cytosol. Adenylokinase (EC 2.7.4.3), encoded by pit:PIN17_A1053.
- 2',3'-Cyclic GMP + H2O ⇌ Gp + H+ in the cytosol. 2',3'-Cyclic GMP 3'-nucleotidohydrolase (EC 3.1.4.16), encoded by pit:PIN17_A1181.
- H2O + Gp → Phosphate + Guanosine in the cytosol. 3'-nucleotidase (GMP) (EC 3.1.3.6), encoded by pit:PIN17_A1181.
- 2',3'-Cyclic AMP + H2O ⇌ 3'-AMP + H+ in the cytosol. 2',3'-Cyclic AMP 3'-nucleotidohydrolase (EC 3.1.4.16), encoded by pit:PIN17_A1181.
- H2O + 3'-AMP → Phosphate + Adenosine in the cytosol. 3'-Adenosine monophosphate phosphohydrolase (EC 3.1.3.6), encoded by pit:PIN17_A1181.

Subsystem: Purine metabolism